One subsystem of iML1515_old (hongzhonglu/AlphaGEM), a genome-scale metabolic model of Escherichia coli str. K-12 substr. MG1655: 10 reactions and 9 genes.

- alpha-D-Ribose 5-phosphate + ATP <-> H+ + 5-Phospho-alpha-D-ribose 1-diphosphate + AMP in the cytosol. phosphoribosylpyrophosphate synthetase (EC 2.7.6.1), encoded by prs [b1207].
- ATP + 5-Phospho-alpha-D-ribose 1-diphosphate -> Diphosphate + 1-(5-Phosphoribosyl)-ATP in the cytosol. ATP phosphoribosyltransferase (EC 2.4.2.17), encoded by hisG [b2019].
- H2O + 1-(5-Phosphoribosyl)-ATP -> Diphosphate + 1-(5-Phosphoribosyl)-AMP + H+ in the cytosol. phosphoribosyl-ATP pyrophosphatase (EC 3.6.1.31), encoded by hisI [b2026].
- H2O + 1-(5-Phosphoribosyl)-AMP -> 1-(5-Phosphoribosyl)-5-[(5-phosphoribosylamino)methylideneamino]imidazole-4-carboxamide in the cytosol. phosphoribosyl-AMP cyclohydrolase (EC 3.5.4.19), encoded by hisI [b2026].
- 1-(5-Phosphoribosyl)-5-[(5-phosphoribosylamino)methylideneamino]imidazole-4-carboxamide <-> 5-[(5-phospho-1-deoxyribulos-1-ylamino)methylideneamino]-1-(5-phosphoribosyl)imidazole-4-carboxamide in the cytosol. 1-(5-phosphoribosyl)-5-[(5-phosphoribosylamino)methylideneamino)imidazole-4-carboxamide isomerase (EC 5.3.1.16), encoded by hisA [b2024].
- 5-[(5-phospho-1-deoxyribulos-1-ylamino)methylideneamino]-1-(5-phosphoribosyl)imidazole-4-carboxamide + L-Glutamine -> 5-Amino-1-(5-Phospho-D-ribosyl)imidazole-4-carboxamide + L-Glutamate + D-erythro-1-(Imidazol-4-yl)glycerol 3-phosphate + H+ in the cytosol. Imidazole-glycerol-3-phosphate synthase (EC 2.4.2.-, 4.1.3.-, 4.3.2.), encoded by hisH [b2023] and hisF [b2025].
- D-erythro-1-(Imidazol-4-yl)glycerol 3-phosphate -> H2O + 3-(Imidazol-4-yl)-2-oxopropyl phosphate in the cytosol. imidazoleglycerol-phosphate dehydratase (EC 4.2.1.19), encoded by hisB [b2022].
- L-Glutamate + 3-(Imidazol-4-yl)-2-oxopropyl phosphate -> L-Histidinol phosphate + 2-Oxoglutarate in the cytosol. histidinol-phosphate transaminase (EC 2.6.1.9), encoded by hisC [b2021].
- L-Histidinol phosphate + H2O -> L-Histidinol + Phosphate in the cytosol. histidinol-phosphatase (EC 3.1.3.15), encoded by hisB [b2022].
- L-Histidinol + H2O + 2 Nicotinamide adenine dinucleotide -> L-Histidine + 3 H+ + 2 Nicotinamide adenine dinucleotide - reduced in the cytosol. histidinol dehydrogenase (EC 1.1.1.23), encoded by hisD [b2020].

Subsystem: Histidine Metabolism